Phospholipid Biosynthesis CL(16:0/15:0cycw5/19:0cycw7/15:0cycw5) (SMP0121572, PW122880)

Organism: Pseudomonas aeruginosa
Category: Metabolite Pathway / Metabolic
Propagated by homology from SMP0001261

Summary
Phospholipids are membrane components in P. aeruginosa. All phospholipids contain sn-glycerol-3-phosphate esterified with fatty acids at the sn-1 and sn-2 positions. The reaction starts from a glycerone phosphate (dihydroxyacetone phosphate) produced in glycolysis. The glycerone phosphate is transformed into an sn-glycerol 3-phosphate (glycerol 3 phosphate) by NADPH-driven glycerol-3-phosphate dehydrogenase. sn-Glycerol 3-phosphate is transformed to a 1-acyl-sn-glycerol 3-phosphate (lysophosphatidic acid). This can be achieved by an sn-glycerol-3-phosphate acyltransferase that interacts either with a long-chain acyl-CoA or with an acyl-[acp]. The 1-acyl-sn-glycerol 3-phosphate is transformed into a 1,2-diacyl-sn-glycerol 3-phosphate (phosphatidic acid) through a 1-acylglycerol-3-phosphate O-acyltransferase. This compound is then converted into a CPD-diacylglycerol through a CTP phosphatidate cytididyltransferase. CPD-diacylglycerol can be transformed either into an L-1-phosphatidylserine or an L-1-phosphatidylglycerol-phosphate through a phosphatidylserine synthase or a phosphatidylglycerophosphate synthase, respectively. The L-1-phosphatidylserine transforms into L-1-phosphatidylethanolamine through a phosphatidylserine decarboxylase. On the other hand, L-1-phosphatidylglycerol-phosphate gets transformed into an L-1-phosphatidyl-glycerol through a phosphatidylglycerophosphatase. These 2 products combine to produce a cardiolipin and an ethanolamine. The L-1 phosphatidyl-glycerol can also interact with cardiolipin synthase resulting in a glycerol and a cardiolipin.

Proteins
Cardiolipin synthase A (clsA, B7V5T6); acyl-[acp]; Phosphatidylserine decarboxylase proenzyme (psd, A6VD70); Glycerol-3-phosphate acyltransferase (plsB, B7V2U0)

Metabolites
9,10-Methylenetetradecanoyl-CoA; CDP-DG(16:0/15:0cycw5); CDP-DG(19:0cycw7/15:0cycw5); CL(16:0/15:0cycw5/19:0cycw7/15:0cycw5); Carbon dioxide; Coenzyme A; Cytidine monophosphate; Cytidine triphosphate; Dihydroxyacetone phosphate; Ethanolamine; Glycerol; Glycerol 3-phosphate; Hydrogen Ion; L-Serine; LPA(16:0/0:0); NADP; NADPH; PA(16:0/15:0cycw5); PE(16:0/15:0cycw5); PG(16:0/15:0cycw5); PG(19:0cycw7/15:0cycw5); PGP(19:0cycw7/15:0cycw5); PS(16:0/15:0cycw5); Palmityl-CoA; Phosphate; Pyrophosphate; Water; a holo-[acyl-carrier protein]

Reactions and transport
1. Dihydroxyacetone phosphate + Hydrogen Ion + NADPH => NADP + Glycerol 3-phosphate; catalyst: glycerol-3-phosphate dehydrogenase (aerobic); EC 1.1.1.94
2. CDP-DG(19:0cycw7/15:0cycw5) + Glycerol 3-phosphate => Cytidine monophosphate + Hydrogen Ion + PGP(19:0cycw7/15:0cycw5); EC 2.7.8.5
3. Water + PGP(19:0cycw7/15:0cycw5) => PG(19:0cycw7/15:0cycw5) + Phosphate; catalyst: phosphatidylglycerophosphatase
4. PG(19:0cycw7/15:0cycw5) + PG(16:0/15:0cycw5) => Glycerol + CL(16:0/15:0cycw5/19:0cycw7/15:0cycw5); catalyst: cardiolipin synthase (clsA); EC 2.7.8.-
5. acyl-[acp] + Glycerol 3-phosphate => a holo-[acyl-carrier protein] + LPA(16:0/0:0); catalyst: Glycerol-3-phosphate acyltransferase (plsB); EC 2.3.1.15
6. LPA(16:0/0:0) + acyl-[acp] => a holo-[acyl-carrier protein] + PA(16:0/15:0cycw5); EC 2.3.1.51
7. PA(16:0/15:0cycw5) + Cytidine triphosphate + Hydrogen Ion => Pyrophosphate + CDP-DG(16:0/15:0cycw5)
8. L-Serine + CDP-DG(16:0/15:0cycw5) => Cytidine monophosphate + PS(16:0/15:0cycw5) + Hydrogen Ion
9. PS(16:0/15:0cycw5) + Hydrogen Ion => Carbon dioxide + PE(16:0/15:0cycw5); catalyst: Phosphatidylserine decarboxylase proenzyme (psd)
10. PG(19:0cycw7/15:0cycw5) + PE(16:0/15:0cycw5) => Ethanolamine + CL(16:0/15:0cycw5/19:0cycw7/15:0cycw5)
11. LPA(16:0/0:0) + 9,10-Methylenetetradecanoyl-CoA => Coenzyme A + PA(16:0/15:0cycw5)
12. Palmityl-CoA + Glycerol 3-phosphate => Coenzyme A + LPA(16:0/0:0); catalyst: Glycerol-3-phosphate acyltransferase (plsB)

Linked pathways
Glycolysis and Pyruvate Dehydrogenase (SMP0000807) via Dihydroxyacetone phosphate

References
PMID 17038190, PMID 28767643, PMID 8654980, PMID 10984043, PMID 19047519